Path2Models BMID000000140667: Aminobenzoate degradation
Organism: Desulfotomaculum acetoxidans (strain ATCC 49208 / DSM 771 / VKM B-1644)
7 reactions and 2 genes.
The model assigns no subsystems; reactions are grouped by the KEGG pathway of their KEGG reaction, so a group may be only a fragment of its pathway. Arrows are two-way because the pipeline did not curate directions.

- H2O + crotonoyl-CoA(4-) <-> (S)-3-hydroxybutanoyl-CoA(4-) in the intracellular. (S)-3-Hydroxybutanoyl-CoA hydro-lyase (EC 4.2.1.-, 4.2.1.116, 4.2.1.17, 4.2.1.55), encoded by Dtox_1703 or MetaCyc_GHUF_1750_MONOMER. KEGG R03026.
- CoA + 3-hydroxy-5- oxohexanoyl-CoA <-> acetyl-CoA(4-) + (S)-3-hydroxybutanoyl-CoA(4-) in the intracellular. R07833 (EC 2.3.1.-), no gene assigned. KEGG R07833.
- acetate + 3-hydroxy-5- oxohexanoyl-CoA <-> acetyl-CoA(4-) + 3-hydroxy-5-oxohexanoate in the intracellular. 3-hydroxy-5-oxohexanoyl-CoA:acetate CoA-transferase (EC 2.8.3.-, 2.8.3.8), no gene assigned. KEGG R07832.
- H2O + Dihydrophloroglucinol <-> H(+) + 3-hydroxy-5-oxohexanoate in the intracellular. R07831 (EC 3.7.1.-), no gene assigned. KEGG R07831.
- H(+) + gallate <-> CO(2) + pyrogallol in the intracellular. Gallate carboxy-lyase (EC 4.1.1.59), no gene assigned. KEGG R03247.
- pyrogallol + 1,2,3,5-tetrahydroxybenzene <-> phloroglucinol + 1,2,3,5-tetrahydroxybenzene in the intracellular. 1,2,3,5-Tetrahydroxybenzene:1,2,3-trihydroxybenzene hydroxytransferase (EC 1.97.1.2), no gene assigned. KEGG R04297.
- H(+) + phloroglucinol + NADPH <-> Dihydrophloroglucinol + NADP(+) in the intracellular. dihydrophloroglucinol:NADP+ oxidoreductase (EC 1.3.1.57), no gene assigned. KEGG R05308.